One subsystem of Path2Models BMID000000142557, a genome-scale metabolic model of Chlamydia psittaci WC: 13 reactions and 11 genes.
The model assigns no subsystems; reactions are grouped by the KEGG pathway of their KEGG reaction, so a group may be only a fragment of its pathway. Arrows are two-way because the pipeline did not curate directions.

1. protoheme ferro-lyase (protoporphyrin-forming), EC 4.99.1.1
   2 H(+) + heme b <-> Fe(2+) + Protoporphyrin  (intracellular)
   Genes: B603_0155

2. protoporphyrinogen-IX:oxygen oxidoreductase, EC 1.3.3.4
   3 hydrogen peroxide + Protoporphyrin <-> protoporphyrinogen(2-) + 3 dioxygen  (intracellular)
   Genes: B603_0940

3. Coproporphyrinogen:oxygen oxidoreductase(decarboxylating), EC 1.3.3.3
   2 H(+) + dioxygen + coproporphyrinogen III(4-) <-> 2 CO(2) + 2 H2O + protoporphyrinogen(2-)  (intracellular)
   Genes: B603_0462 or B603_0939

4. coproporphyrinogen-III:S-adenosyl-L-methionine oxidoreductase(decarboxylating), EC 1.3.99.22
   2 CO(2) + 2 5'-deoxyadenosine + protoporphyrinogen(2-) + 2 L-methionine zwitterion <-> 2 S-adenosyl-L-methionine + coproporphyrinogen III(4-)  (intracellular)
   Genes: B603_0462 or B603_0939

5. Uroporphyrinogen-III carboxy-lyase, EC 4.1.1.37
   4 H(+) + uroporphyrinogen III(8-) <-> 4 CO(2) + coproporphyrinogen III(4-)  (intracellular)
   Genes: B603_0938

6. Uroporphyrinogen I carboxy-lyase, EC 4.1.1.37
   4 H(+) + uroporphyrinogen I <-> 4 CO(2) + coproporphyrinogen I  (intracellular)
   Genes: B603_0938

7. protoporphyrinogen IX:menaquinone oxidoreductase, EC 1.3.5.3
   Protoporphyrin + 3 Menaquinol <-> protoporphyrinogen(2-) + 3 Menaquinone  (intracellular)
   Genes: B603_0940

8. Hydroxymethylbilane hydro-lyase(cyclizing), EC 4.2.1.75
   H2O + uroporphyrinogen III(8-) <-> preuroporphyrinogen(8-)  (intracellular)
   Genes: B603_0252

9. porphobilinogen:(4-[2-carboxyethyl]-3-[carboxymethyl]pyrrol-2-yl)methyltransferase (hydrolysing), EC 2.5.1.61, 4.2.1.24, 4.3.1.8
   H2O + 4 porphobilinogen(1-) <-> 4 NH4(+) + preuroporphyrinogen(8-)  (intracellular)
   Genes: B603_0375

10. 5-aminolevulinate hydro-lyase (adding 5-aminolevulinate and cyclizing; porphobilinogen-forming), EC 4.2.1.24
   H(+) + 2 H2O + porphobilinogen(1-) <-> 2 5-aminolevulinate  (intracellular)
   Genes: B603_0001

11. (S)-4-Amino-5-oxopentanoate 4,5-aminomutase, EC 5.4.3.8
   5-aminolevulinate <-> (S)-4-amino-5-oxopentanoic acid zwitterion  (intracellular)
   Genes: B603_0686

12. L-glutamate-semialdehyde: NADP+ oxidoreductase(L-glutamyl-tRNA(Glu)-forming), EC 1.2.1.70
   H(+) + NADPH + L-glutamyl-tRNA(Glu) <-> (S)-4-amino-5-oxopentanoic acid zwitterion + NADP(+) + tRNA(Glu)  (intracellular)
   Genes: B603_0035

13. L-glutamate:tRNA(Glu) ligase (AMP-forming), EC 6.1.1.17, 6.1.1.24
   ATP + L-glutamate + tRNA(Glu) <-> diphosphate(3-) + AMP + L-glutamyl-tRNA(Glu)  (intracellular)
   Genes: B603_0207

Subsystem: Porphyrin and chlorophyll metabolism